One subsystem of 1316411.3 (emmamglass/PATHGENN), a genome-scale metabolic model of Streptococcus sp. HSISS2: 7 reactions and 6 genes.
The model file names no subsystems; reactions are grouped by the subsystem or pathway that their identifiers have in BiGG, VMH, KEGG or MetaCyc, so a group may be only a fragment of its pathway.
The model names genes by KEGG entries, such as strs:SSAL8618_06365. These are probably homologs, not this organism's own genes.

1. Phosphatidylglycerophosphate phosphohydrolase, EC 3.1.3.27
   Phosphatidylglycerophosphate + H2O ⇌ Phosphatidylglycerol + Phosphate  (cytosol)
   Genes: spya:A20_1608c

2. cardiolipin synthase, EC 2.7.8.-
   2 Phosphatidylglycerol ⇌ Cardiolipin + Glycerol  (cytosol)
   Genes: strs:SSAL8618_06365 or ssah:HSISS4_01157

3. CTP:phosphatidate cytidyltransferase, EC 2.7.7.41
   CTP + 1,2-diacyl-sn-glycerol 3-phosphate ⇌ CDP-diacylglycerol + PPi  (cytosol)
   Genes: ssr:SALIVB_0216

4. 1.1.1.8-RXN, EC 1.1.1.94
   Glycerol-3-phosphate + NAD ⇌ NADH + H+ + Glycerone-phosphate  (cytosol)
   Genes: sths:AVT04_05915

5. Glycerol-3-Phosphate Dehydrogenase (Nad(P)+)-(Nadp), EC 1.1.1.94
   NADP + Glycerol-3-phosphate ⇌ NADPH + H+ + Glycerone-phosphate  (cytosol)
   Genes: sths:AVT04_05915

6. Phsophatidyl-L-serine carboxy-lyase, EC 4.1.1.65
   ps_BS + H+ ⇌ Phosphatidylethanolamine + CO2  (cytosol)
   Genes: lbj:LBJ_1632

7. CTP:sn-glycerol-3-phosphate cytidylyltransferase, EC 2.7.7.39
   CTP + Glycerol-3-phosphate ⇌ CDPglycerol + PPi  (cytosol)

Subsystem: Glycerophospholipid metabolism